One subsystem of AGORA2 Klebsiella pneumoniae subsp pneumoniae KPNIH14, a genome-scale metabolic model of Klebsiella pneumoniae subsp pneumoniae KPNIH14, version 2.01: 37 reactions and 84 genes.
Reactions are grouped by the subsystem they have in other AGORA2 strains.

1. S-(2-Hydroxyacyl)glutathione hydrolase
   Water + S-(2-Hydroxyacyl)glutathione <=> 2-Hydroxy carboxylate + Reduced glutathione  (cytoplasm)
   Genes: WP_002916589.1

2. Lactoylglutathione Lyase, EC 4.4.1.5
   Reduced glutathione + methylglyoxal => (R)-S-lactoylglutathionate(1-)  (cytoplasm)
   Genes: KPNIH14_RS23565 or WP_002907764.1
   Rhea 19072; KEGG R02530; MetaNetX MNXR100355

3. Hydroxyacylglutathione Hydrolase, EC 3.1.2.6
   Water + (R)-S-lactoylglutathionate(1-) => Reduced glutathione + proton + D-lactate  (cytoplasm)
   Genes: WP_004152035.1 or KPNIH14_RS25610 or WP_002916589.1
   Rhea 25248; KEGG R01736; MetaNetX MNXR100353

4. D-Lactate dehydrogenase irreversible, EC 1.1.2.4, 1.1.2.5
   2 Ferricytochrome c + D-lactate => 2 Ferrocytochrome C + 2 proton + Pyruvate  (cytoplasm)
   Genes: WP_002912827.1 or KPNIH14_RS18955 or KPNIH14_RS18300
   MetaNetX MNXR68632

5. 2-aceto-2-hydroxybutanoate synthase, EC 2.2.1.6
   2-Oxobutanoate + proton + Pyruvate => (S)-2-Aceto-2-hydroxybutanoate + Carbon dioxide  (cytoplasm)
   Genes: WP_004151180.1 or WP_002915043.1
   MetaNetX MNXR76182

6. acetylenedicarboxylate carboxy-lyase (pyruvate-forming)
   Acetylenedicarboxylate + Water + proton <=> Carbon dioxide + Pyruvate  (cytoplasm)
   Genes: WP_002915869.1

7. 4-hydroxy-2-oxohexanoate pyruvate-lyase (propanal-forming)
   Propanal + Pyruvate <=> 4-Hydroxy-2-oxohexanoate  (cytoplasm)
   Genes: WP_004151836.1 or KPNIH14_RS13970

8. D-Lactate Dehydrogenase, EC 1.1.1.28
   D-lactate + Nicotinamide adenine dinucleotide <=> proton + Nicotinamide adenine dinucleotide - reduced + Pyruvate  (cytoplasm)
   Genes: KPNIH14_RS18300 or WP_002912827.1 or KPNIH14_RS18955 or KPNIH14_RS18300 or WP_002912827.1 or KPNIH14_RS18955
   Rhea 16372; KEGG R00704; MetaNetX MNXR101037

9. pyruvate formate lyase, EC 2.3.1.54
   Coenzyme A + Pyruvate => Acetyl-CoA + Formate  (cytoplasm)
   Genes: KPNIH14_RS09485 or KPNIH14_RS05625 or KPNIH14_RS20695 or KPNIH14_RS03445 or KPNIH14_RS09490 or KPNIH14_RS05630
   MetaNetX MNXR4175

10. acetaldehyde dehydrogenase (acetylating), EC 1.2.1.10
   Acetaldehyde + Coenzyme A + Nicotinamide adenine dinucleotide <=> Acetyl-CoA + proton + Nicotinamide adenine dinucleotide - reduced  (cytoplasm)
   Genes: KPNIH14_RS17240 or WP_002908597.1 or KPNIH14_RS14365
   MetaNetX MNXR353

11. Acetyl-CoA:carbon-dioxide ligase (ADP-forming), EC 6.4.1.2
   Acetyl-CoA + Carboxybiotin-carboxyl-carrier protein => Holocarboxylase (biotin covalent bound to Lys residue of apoC) + Malonyl-CoA  (cytoplasm)
   Genes: unknown gene and KPNIH14_RS09680
   MetaNetX MNXR48676

12. Pyruvate-flavodoxin oxidoreductase (EC 1.2.7.-), EC 1.2.7.1
   Acetyl-CoA + Carbon dioxide + Reduced ferredoxin <=> Coenzyme A + Oxidized ferredoxin + proton + Pyruvate  (cytoplasm)
   Genes: KPNIH14_RS18940
   MetaNetX MNXR84837

13. pyruvate oxidase, EC 1.2.2.2
   Water + Pyruvate + Ubiquinone-8 => Acetate + Carbon dioxide + Ubiquinol-8  (cytoplasm)
   Genes: KPNIH14_RS08045
   MetaNetX MNXR55841

14. acetate kinase, EC 2.7.2.1
   Acetate + ATP <=> Acetyl phosphate + ADP  (cytoplasm)
   Genes: KPNIH14_RS20700 or WP_002913195.1 or KPNIH14_RS17730 or KPNIH14_RS20700 or WP_002915859.1
   MetaNetX MNXR390

15. acylphosphatase (2), EC 3.6.1.7
   Acetyl phosphate + Water => Acetate + proton + hydrogenphosphate  (cytoplasm)
   Genes: KPNIH14_RS07505
   MetaNetX MNXR461

16. phosphotransacetylase, EC 2.3.1.8
   Acetyl-CoA + hydrogenphosphate <=> Acetyl phosphate + Coenzyme A  (cytoplasm)
   Genes: WP_002913196.1 or WP_002913722.1 or KPNIH14_RS17725
   MetaNetX MNXR4502

17. pyruvate oxidase, EC 1.2.3.3
   proton + O2 + hydrogenphosphate + Pyruvate => Acetyl phosphate + Carbon dioxide + Hydrogen peroxide  (cytoplasm)
   Genes: WP_002896406.1
   MetaNetX MNXR4372

18. Formate-hydrogen lyase, EC 1.2.1.2, 1.12.1.2
   Formate + proton => Carbon dioxide + Hydrogen  (cytoplasm)
   MetaNetX MNXR68996

19. D-lactate dehydrogenase, EC 1.1.2.4
   D-lactate + Ubiquinone-8 => Pyruvate + Ubiquinol-8  (cytoplasm)
   Genes: KPNIH14_RS18300 or KPNIH14_RS18955 or WP_002912827.1
   MetaNetX MNXR69308

20. L-Citramalyl-CoA hydro-lyase
   (3S)-citramalyl-CoA(5-) <=> Water + itaconyl-CoA(5-)  (cytoplasm)
   Genes: KPNIH14_RS06240

21. aldehyde dehydrogenase (aminoacetaldehyde, nad[c]), EC 1.2.1.3
   Aminoacetaldehyde + Water + Nicotinamide adenine dinucleotide <=> Glycine + 2 proton + Nicotinamide adenine dinucleotide - reduced  (cytoplasm)
   Genes: KPNIH14_RS19810 or WP_002915818.1 or KPNIH14_RS24600 or WP_004152003.1 or WP_004151568.1 or WP_004151810.1 or WP_004151779.1 or WP_004151035.1 or KPNIH14_RS08635
   MetaNetX MNXR27865

22. acetoin dehydrogenase, EC 1.1.1.5
   (R)-Acetoin + Nicotinamide adenine dinucleotide => Diacetyl + proton + Nicotinamide adenine dinucleotide - reduced  (cytoplasm)
   Genes: KPNIH14_RS23900
   MetaNetX MNXR15024

23. (R)-Acetoin racemase
   (R)-Acetoin <=> (S)-Acetoin  (cytoplasm)
   Genes: WP_002920259.1 or KPNIH14_RS16880 or KPNIH14_RS14800 or KPNIH14_RS10515

24. 2-Oxogluterate synthase, EC 1.2.4.2, 1.8.1.4, 2.3.1.61
   Carbon dioxide + Nicotinamide adenine dinucleotide - reduced + Succinyl-CoA => 2-Oxoglutarate + Coenzyme A + Nicotinamide adenine dinucleotide  (cytoplasm)
   Genes: KPNIH14_RS21965 or KPNIH14_RS21960 or WP_004151782.1
   MetaNetX MNXR595

25. alcohol dehydrogenase (glycerol), EC 1.1.1.1
   D-Glyceraldehyde + proton + Nicotinamide adenine dinucleotide - reduced <=> Glycerol + Nicotinamide adenine dinucleotide  (cytoplasm)
   Genes: WP_004151585.1 or KPNIH14_RS03560 or KPNIH14_RS16335 or KPNIH14_RS14365 or WP_002886990.1 or WP_002901714.1 or WP_002901258.1 or KPNIH14_RS22900 or KPNIH14_RS15185 or WP_004151164.1 or WP_004151427.1 or KPNIH14_RS0127455 or KPNIH14_RS07795 or WP_002904422.1
   MetaNetX MNXR68334

26. alcohol dehydrogenase Propanal
   proton + Nicotinamide adenine dinucleotide - reduced + Propanal <=> Nicotinamide adenine dinucleotide + 1-Propanol  (cytoplasm)
   Genes: WP_004150927.1 or KPNIH14_RS11080

27. Dihydroxyacetone phosphotransferase, EC 2.7.1.121
   glycerone + Phosphoenolpyruvate => Dihydroxyacetone phosphate + Pyruvate  (cytoplasm)
   Genes: KPNIH14_RS11045 or KPNIH14_RS11045 or KPNIH14_RS11045 or KPNIH14_RS11050 or KPNIH14_RS11045 or KPNIH14_RS11055
   MetaNetX MNXR1539

28. Methylglyoxal Synthase, EC 4.2.3.3
   Dihydroxyacetone phosphate => methylglyoxal + hydrogenphosphate  (cytoplasm)
   Genes: KPNIH14_RS07535 or WP_002898432.1
   Rhea 17940; KEGG R01016; MetaNetX MNXR101551

29. 2-Hydroxyethylenedicarboxylate hydro-lyase
   enol-Oxaloacetate <=> Acetylenedicarboxylate + Water  (cytoplasm)
   Genes: WP_002915869.1

30. Lactaldehyde Dehydrogenase, EC 1.2.1.22
   Water + (S)-lactaldehyde + Nicotinamide adenine dinucleotide => 2 proton + L-lactate + Nicotinamide adenine dinucleotide - reduced  (cytoplasm)
   Genes: KPNIH14_RS10785 or KPNIH14_RS19175
   Rhea 14280; KEGG R01446; MetaNetX MNXR101018

31. S lactate acetaldehyde lyase formate forming
   L-lactate => Acetaldehyde + Formate  (cytoplasm)
   Genes: KPNIH14_RS09060 or KPNIH14_RS14790

32. L-Lactate dehydrogenase, irreversible
   2 Ferricytochrome c + L-lactate => 2 Ferrocytochrome C + 2 proton + Pyruvate  (cytoplasm)
   Genes: KPNIH14_RS15165 or WP_002904491.1 or KPNIH14_RS14110 or KPNIH14_RS07135

33. L-Lactate dehydrogenase (ubiquinone), EC 1.1.2.3
   L-lactate + Ubiquinone-8 => Pyruvate + Ubiquinol-8  (cytoplasm)
   Genes: KPNIH14_RS07135 or KPNIH14_RS14110 or WP_002904491.1 or KPNIH14_RS15165
   MetaNetX MNXR55668

34. L-Lactate dehydrogenase (menaquinone), EC 1.1.2.3
   L-lactate + Menaquinone 8 => Menaquinol 8 + Pyruvate  (cytoplasm)
   Genes: KPNIH14_RS15165 or WP_002904491.1 or KPNIH14_RS14110 or KPNIH14_RS07135
   MetaNetX MNXR69304

35. Lactaldehyde reductase (glycolaldehyde)
   glycolaldehyde + proton + Nicotinamide adenine dinucleotide - reduced <=> 1,2-Ethanediol + Nicotinamide adenine dinucleotide  (cytoplasm)
   Genes: WP_002882871.1
   MetaNetX MNXR14888

36. Malic Enzyme (NADP), EC 1.1.1.40
   L-malate + Nicotinamide adenine dinucleotide phosphate => Carbon dioxide + Nicotinamide adenine dinucleotide phosphate - reduced + Pyruvate  (cytoplasm)
   Genes: KPNIH14_RS17200
   Rhea 18256; KEGG R00216; MetaNetX MNXR101443

37. phosphoenolpyruvate carboxylase, EC 4.1.1.31
   Carbon dioxide + Water + Phosphoenolpyruvate => proton + Oxaloacetate + hydrogenphosphate  (cytoplasm)
   Genes: KPNIH14_RS10590 or WP_004151857.1

Genes: WP_002916589.1, KPNIH14_RS06240, KPNIH14_RS19810, WP_002915818.1, KPNIH14_RS24600, WP_004152003.1, WP_004151568.1, WP_004151810.1, WP_004151779.1, WP_004151035.1, KPNIH14_RS08635, KPNIH14_RS17240, WP_002908597.1, KPNIH14_RS14365, KPNIH14_RS09680, WP_004151180.1, WP_002915043.1, KPNIH14_RS20700, WP_002913195.1, KPNIH14_RS17730, WP_002915859.1, KPNIH14_RS23900, WP_002915869.1, WP_002920259.1, KPNIH14_RS16880, KPNIH14_RS14800, KPNIH14_RS10515, KPNIH14_RS07505, KPNIH14_RS21965, KPNIH14_RS21960, WP_004151782.1, WP_004151585.1, KPNIH14_RS03560, KPNIH14_RS16335, WP_002886990.1, WP_002901714.1, WP_002901258.1, KPNIH14_RS22900, KPNIH14_RS15185, WP_004151164.1, WP_004151427.1, KPNIH14_RS0127455, KPNIH14_RS07795, WP_002904422.1, WP_004150927.1, KPNIH14_RS11080, KPNIH14_RS11045, KPNIH14_RS11050, KPNIH14_RS11055, WP_002912827.1, KPNIH14_RS18955, KPNIH14_RS18300, WP_004152035.1, KPNIH14_RS25610, WP_004151836.1, KPNIH14_RS13970, KPNIH14_RS09060, KPNIH14_RS14790, KPNIH14_RS10785, KPNIH14_RS19175, WP_002882871.1, KPNIH14_RS23565, WP_002907764.1, KPNIH14_RS15165, WP_002904491.1, KPNIH14_RS14110, KPNIH14_RS07135, KPNIH14_RS17200, KPNIH14_RS07535, WP_002898432.1, KPNIH14_RS09485, KPNIH14_RS05625, KPNIH14_RS20695, KPNIH14_RS03445, KPNIH14_RS09490, KPNIH14_RS05630, KPNIH14_RS18940, KPNIH14_RS08045, KPNIH14_RS10590, WP_004151857.1, WP_002913196.1, WP_002913722.1, KPNIH14_RS17725, WP_002896406.1

Subsystem: Pyruvate metabolism